Neisseriaceae (asaldivar93/cobra): genome-scale metabolic model of an organism or community that the file does not name
File Neae.xml in the GitHub repository asaldivar93/cobra.

The model has 1426 reactions, 1290 metabolites and 2959 genes. Metabolites by compartment: cytosol 1146, extracellular 95, periplasm 45, intramembrane 4.
The model file names no subsystems; reactions are grouped by the subsystem or pathway that their identifiers have in BiGG, VMH, KEGG or MetaCyc, so a group may be only a fragment of its pathway.

Subsystems (reactions, genes):
- Reactions with no subsystem: 1196, 2689
- Transport: 122, 275
- Exchange and demand reactions: 108, 0

Biomass reaction _BIOMASS_Neae: 0.73224 Amino_Acids + 0.73224 FAME + 0.73224 Phospholipids + 0.73224 Intracellular_Metabolites + 0.73224 Cofactors + 0.73224 Peptidoglycan + 0.73224 RNA + 0.73224 DNA + 0.73224 Ectoine + 0.73224 Carbohydrates + 0.0063 ATP + 0.0063 H2O + 0.001 Nicotinamide adenine dinucleotide phosphate - reduced + 0.002 Nicotinamide adenine dinucleotide - reduced => biomass + 0.0063 ADP + 0.0063 Phosphate + 0.00772769 PROTON cy + 0.001 Nicotinamide adenine dinucleotide phosphate + 0.002 Nicotinamide adenine dinucleotide